Cardiolipin Biosynthesis CL(18:1(9Z)/20:5(5Z,8Z,11Z,14Z,17Z)/20:3(11Z,14Z,17Z)/20:5(5Z,8Z,11Z,14Z,17Z)) (SMP0215837)

Organism: Homo sapiens
Category: Metabolite Pathway / Metabolic

Summary:
Cardiolipin (CL) is an important component of the inner mitochondrial membrane where it constitutes about 20% of the total lipid composition. It is essential for the optimal function of numerous enzymes that are involved in mitochondrial energy metabolism (Wikipedia). Cardiolipin biosynthesis occurs mainly in the mitochondria, but there also exists an alternative synthesis route for CDP-diacylglycerol that takes place in the endoplasmic reticulum. This second route may supplement this pathway. All membrane-localized enzymes are coloured dark green in the image. First, dihydroxyacetone phosphate (or glycerone phosphate) from glycolysis is used by the cytosolic enzyme glycerol-3-phosphate dehydrogenase [NAD(+)] to synthesize sn-glycerol 3-phosphate. Second, the mitochondrial outer membrane enzyme glycerol-3-phosphate acyltransferase esterifies an acyl-group to the sn-1 position of sn-glycerol 3-phosphate to form 1-acyl-sn-glycerol 3-phosphate (lysophosphatidic acid or LPA). Third, the enzyme 1-acyl-sn-glycerol-3-phosphate acyltransferase converts LPA into phosphatidic acid (PA or 1,2-diacyl-sn-glycerol 3-phosphate) by esterifying an acyl-group to the sn-2 position of the glycerol backbone. PA is then transferred to the inner mitochondrial membrane to continue cardiolipin synthesis. Fourth, magnesium-dependent phosphatidate cytidylyltransferase catalyzes the conversion of PA into CDP-diacylglycerol. Fifth, CDP-diacylglycerol--glycerol-3-phosphate 3-phosphatidyltransferase synthesizes phosphatidylglycerophosphate (PGP). Sixth, phosphatidylglycerophosphatase and protein-tyrosine phosphatase dephosphorylates PGP to form phosphatidylglycerol (PG). Last, cardiolipin synthase catalyzes the synthesis of cardiolipin by transferring a phosphatidyl group from a second CDP-diacylglycerol to PG. It requires a divalent metal cation cofactor.

Reactions among these elements:
1. Dihydroxyacetone phosphate + NADH => Glycerol 3-phosphate + NAD; catalysed by Glycerol-3-phosphate dehydrogenase [NAD(+)], cytoplasmic (GPD1)
2. CDP-DG(18:1(9Z)/20:5(5Z,8Z,11Z,14Z,17Z)) + Glycerol 3-phosphate => PGP(18:1(9Z)/20:5(5Z,8Z,11Z,14Z,17Z)) + Cytidine monophosphate; catalysed by CDP-diacylglycerol--glycerol-3-phosphate 3-phosphatidyltransferase, mitochondrial
3. Oleoyl-CoA + Glycerol 3-phosphate => Coenzyme A + LysoPA(18:1(9Z)/0:0); catalysed by Glycerol-3-phosphate acyltransferase (GPAM), glycerol-3-phosphate acyltransferase
4. LysoPA(18:1(9Z)/0:0) + Eicosapentaenoyl-CoA => Coenzyme A + PA(18:1(9Z)/20:5(5Z,8Z,11Z,14Z,17Z)); catalysed by 1-Acyl-sn-glycerol-3-phosphate acyltransferase epsilon

Proteins:
Glycerol-3-phosphate dehydrogenase [NAD(+)], cytoplasmic (GPD1, P21695); 1-Acyl-sn-glycerol-3-phosphate acyltransferase epsilon (AGPAT5, Q9NUQ2); Phosphatidate cytidylyltransferase 2 (CDS2, O95674); CDP-diacylglycerol--glycerol-3-phosphate 3-phosphatidyltransferase, mitochondrial (PGS1, Q32NB8); Phosphatidylglycerophosphatase and protein-tyrosine phosphatase 1 (PTPMT1, Q8WUK0); Cardiolipin synthase (CRLS1, Q9UJA2)

Metabolites:
CDP-DG(18:1(9Z)/20:5(5Z,8Z,11Z,14Z,17Z)); Cytidine monophosphate; Cytidine triphosphate; Dihydroxyacetone phosphate; Eicosapentaenoyl-CoA; Glycerol 3-phosphate; LysoPA(18:1(9Z)/0:0); NAD; NADH; Oleoyl-CoA; PA(18:1(9Z)/20:5(5Z,8Z,11Z,14Z,17Z)); PG(16:0/16:0); PGP(18:1(9Z)/20:5(5Z,8Z,11Z,14Z,17Z))

References:
PMID 16678169, PMID 21173190, PMID 22409430, PMID 18238778, PMID 24549054, PMID 7772607, PMID 14702039, PMID 17974005